2-oxoglutarate decarboxylation to succinyl-CoA in an organism or community that the file does not name
Subsystem of output_orthofinder_from_ec042 (PaulineGHG/aucomana), a genome-scale metabolic model of an organism or community that the file does not name. It holds 3 reactions and 3 genes.

1. 2-oxoglutarate dehydrogenase E1 component
   2-oxoglutarate + a [2-oxoglutarate dehydrogenase E2 protein] N6-lipoyl-L-lysine + H+ -> a [2-oxoglutarate dehydrogenase E2 protein] N6-S-succinyldihydrolipoyl-L-lysine + CO2  (cytosol)
   Genes: UTI89_C0721

2. dihydrolipoamide succinyltransferase
   CoA + a [2-oxoglutarate dehydrogenase E2 protein] N6-S-succinyldihydrolipoyl-L-lysine -> succinyl-CoA + a [2-oxoglutarate dehydrogenase E2 protein] N6-dihydrolipoyl-L-lysine  (cytosol)
   Genes: (UTI89_C0721) or (UTI89_C0722)

3. 2-oxoglutarate dehydrogenase E1 component
   a [2-oxoglutarate dehydrogenase E2 protein] N6-dihydrolipoyl-L-lysine + NAD+ -> a [2-oxoglutarate dehydrogenase E2 protein] N6-lipoyl-L-lysine + NADH + H+  (cytosol)
   Genes: (UTI89_C0721) or (UTI89_C0129)